One subsystem of Path2Models BMID000000141297, a genome-scale metabolic model of Escherichia coli O26:H11 (strain 11368 / EHEC): 14 reactions and 25 genes.
The model assigns no subsystems; reactions are grouped by the KEGG pathway of their KEGG reaction, so a group may be only a fragment of its pathway. Arrows are two-way because the pipeline did not curate directions.

- H(+) + UDP-N-acetylmuramoyl-L-alanyl-D-glutamyl-6-carboxy-L-lysyl-D-alanyl-D-alanine + ADP + phosphate <=> UDP-N-acetylmuramoyl-L-alanyl-D-gamma-glutamyl-meso-2,6-diaminoheptanedioate(4-) + ATP + D-alanyl-D-alanine in the intracellular. UDP-N-acetylmuramoyl-L-alanyl-D-glutamyl-meso-2,6-diaminoheptanedioate:D-alanyl-D-alanine ligase(ADP-forming) (EC 6.3.2.10, 6.3.2.15), encoded by ECO26_0089 or MetaCyc_GCY7_90_MONOMER.
- H(+) + D-alanyl-D-alanine + ADP + phosphate <=> 2 D-alanine zwitterion + ATP in the intracellular. D-alanine:D-alanine ligase (ADP-forming) (EC 6.3.2.4), encoded by ECO26_0095 or ECO26_0414 or MetaCyc_GCY7_96_MONOMER or MetaCyc_GCY7_424_MONOMER.
- H(+) + ADP + UDP-N-acetyl-alpha-D-muramoyl-L-alanyl-gamma-D-glutamyl-L-lysyl-D-alanyl-D-alanine + phosphate <=> ATP + D-alanyl-D-alanine + UDP-N-acetylmuramoyl-L-alanyl-D-gamma-glutamyl-L-lysine(3-) in the intracellular. UDP-N-acetylmuramoyl-L-alanyl-D-glutamyl-L-lysine:alanyl-D-alanine ligase (ADP-forming) (EC 6.3.2.10), encoded by ECO26_0089.
- H(+) + UDP-N-acetylmuramoyl-L-alanyl-D-gamma-glutamyl-meso-2,6-diaminoheptanedioate(4-) + ADP + phosphate <=> ATP + meso-2,6-diaminopimelic acid dizwitterion + UDP-N-acetylmuramoyl-L-alanyl-D-glutamate(4-) in the intracellular. UDP-N-acetylmuramoyl-L-alanyl-D-glutamate:(L)-meso-2,6-diaminoheptanedioate gamma-ligase (ADP-forming) (EC 6.3.2.13), encoded by ECO26_0088 or MetaCyc_GCY7_89_MONOMER.
- H(+) + ADP + phosphate + UDP-N-acetylmuramoyl-L-alanyl-D-glutamate(4-) <=> UDP-N-acetylmuramoyl-L-alaninate(3-) + ATP + D-glutamate in the intracellular. UDP-N-acetylmuramoyl-L-alanine:D-glutamate ligase(ADP-forming) (EC 6.3.2.9), encoded by ECO26_0091 or MetaCyc_GCY7_92_MONOMER.
- H(+) + UDP-N-acetylmuramoyl-L-alaninate(3-) + ADP + phosphate <=> ATP + L-alanine zwitterion + UDP-N-acetyl-alpha-D-muramate in the intracellular. UDP-N-acetylmuramate:L-alanine ligase (ADP-forming) (EC 6.3.2.8), encoded by ECO26_0094 or MetaCyc_GCY7_95_MONOMER.
- H(+) + NADH(2-) + UDP-N-acetyl-3-O-(1-carboxylatovinyl)-alpha-D-glucosamine <=> UDP-N-acetyl-alpha-D-muramate + NAD(+) in the intracellular. UDP-N-acetylmuramate:NADP+ oxidoreductase (EC 1.1.1.158), encoded by ECO26_5085.
- H(+) + UDP-N-acetyl-3-O-(1-carboxylatovinyl)-alpha-D-glucosamine + NADPH <=> NADP(+) + UDP-N-acetyl-alpha-D-muramate in the intracellular. UDP-N-acetylmuramate:NADP+ oxidoreductase (EC 1.1.1.158), encoded by ECO26_5085 or MetaCyc_GCY7_5260_MONOMER.
- H2O + Undecaprenyl diphosphate <=> H(+) + ditrans,octacis-undecaprenyl phosphate + phosphate in the intracellular. undecaprenyl-diphosphate phosphohydrolase (EC 3.6.1.27), encoded by ECO26_4159 or MetaCyc_GCY7_997_MONOMER or MetaCyc_GCY7_2436_MONOMER or MetaCyc_GCY7_3174_MONOMER or MetaCyc_GCY7_4291_MONOMER.
- undecaprenyldiphosphonato-N-acetylmuramoyl-L-alanyl-D-gamma-glutamyl-L-lysyl-D-alanyl-D-alanine + UMP(2-) <=> UDP-N-acetyl-alpha-D-muramoyl-L-alanyl-gamma-D-glutamyl-L-lysyl-D-alanyl-D-alanine + ditrans,octacis-undecaprenyl phosphate in the intracellular. UDPMurAc(oyl-L-Ala-D-gamma-Glu-L-Lys-D-Ala-D-Ala):undecaprenyl-phosphate phospho-N-acetylmuramoyl-pentapeptide-transferase (EC 2.7.8.13), encoded by ECO26_0090.
- UDP-N-acetylmuramoyl-L-alanyl-D-glutamyl-6-carboxy-L-lysyl-D-alanyl-D-alanine + ditrans,octacis-undecaprenyl phosphate <=> N-acetylmuramoyl-L-alanyl-D-glutamyl-meso-2,6-diaminopimelyl-D-alanyl-D-alanine-diphosphoundecaprenol + UMP(2-) in the intracellular. UDP-N-acetylmuramoyl-L-alanyl-gamma-D-glutamyl-meso-2,6-diaminopimeloyl-D-alanyl-D-alanine:undecaprenyl-phosphate phospho-N-acetylmuramoyl-pentapeptide-transferase (EC 2.7.8.13), encoded by ECO26_0090 or MetaCyc_GCY7_91_MONOMER.
- H(+) + N-acetylmuramoyl-L-alanyl-D-glutamyl-meso-2,6-diaminopimelyl-D-alanyl-D-alanine-diphosphoundecaprenyl-N-acetylglucosamine + UDP <=> N-acetylmuramoyl-L-alanyl-D-glutamyl-meso-2,6-diaminopimelyl-D-alanyl-D-alanine-diphosphoundecaprenol + UDP-N-acetyl-alpha-D-glucosamine(2-) in the intracellular. UDP-N-acetyl-D-glucosamine:undecaprenyl-diphospho-N-acetylmuramoyl-L-alanyl-gamma-D-glutamyl-meso-2,6-diaminopimeloyl-D-alanyl-D-alanine 4-beta-N-acetylglucosaminlytransferase (EC 2.4.1.227), encoded by ECO26_0093 or MetaCyc_GCY7_94_MONOMER.
- UDP-N-acetyl-alpha-D-glucosamine(2-) + phosphoenolpyruvate <=> UDP-N-acetyl-3-O-(1-carboxylatovinyl)-alpha-D-glucosamine + phosphate in the intracellular. Phosphoenolpyruvate:UDP-N-acetyl-D-glucosamine 1-carboxyvinyl-transferase (EC 2.5.1.7), encoded by ECO26_4293 or MetaCyc_GCY7_4431_MONOMER.
- H(+) + undecaprenyldiphosphonato-N-acetyl-(N-acetylglucosaminyl)muramoyl-L-alanyl-gamma-D-glutamyl-L-lysyl-D-alanyl-D-alanine + UDP <=> undecaprenyldiphosphonato-N-acetylmuramoyl-L-alanyl-D-gamma-glutamyl-L-lysyl-D-alanyl-D-alanine + UDP-N-acetyl-alpha-D-glucosamine(2-) in the intracellular. UDP-N-acetyl-D-glucosamine:N-acetyl-alpha-D-muramyl(oyl-L-Ala-gamma-D-Glu-L-Lys-D-Ala-D-Ala)-diphosphoundecaprenol 4-beta-N-acetylglucosaminlytransferase (EC 2.4.1.227), encoded by ECO26_0093 or MetaCyc_GCY7_94_MONOMER.

Subsystem: Peptidoglycan biosynthesis